fatty acid beta-oxidation II (peroxisome) in Aeromonas veronii
Subsystem of 654.213 (emmamglass/ProbioticsAndWomensHealth), a genome-scale metabolic model of Aeromonas veronii. It holds 3 reactions and 4 genes.
The model file names no subsystems; reactions are grouped by the subsystem or pathway that their identifiers have in BiGG, VMH, KEGG or MetaCyc, so a group may be only a fragment of its pathway.
Gene identifiers with a prefix, such as fnu:FN1424, appear to be sequence matches in KEGG and can belong to other species.

- Hexanoyl-CoA + O2 => (2E)-Hexenoyl-CoA + H2O2 in the cytosol. Acyl-Coa Oxidase (EC 1.3.3.6), encoded by fnu:FN1424 or bmb:BruAb1_1314 or avo:AMS64_13680 or avr:B565_1194.
- O2 + Myristoyl-CoA => (2E)-Tetradecenoyl-CoA + H2O2 in the cytosol. Acyl-Coa Oxidase (EC 1.3.3.6), encoded by avo:AMS64_13680 or avr:B565_1194.
- O2 + Palmitoyl-CoA => (2E)-Hexadecenoyl-CoA + H2O2 in the cytosol. Acyl-Coa Oxidase (EC 1.3.3.6), encoded by avo:AMS64_13680 or avr:B565_1194.

Genes: fnu:FN1424, bmb:BruAb1_1314, avo:AMS64_13680, avr:B565_1194